AGORA2 Lactobacillus plantarum subsp plantarum ATCC 14917: Galactose metabolism
Organism: Lactobacillus plantarum subsp plantarum ATCC 14917
7 reactions and 10 genes.
Reactions are grouped by the subsystem they have in other AGORA2 strains.

1. Galactitol-1-phosphate dehydrogenase, EC 1.1.1.251
   Galactitol 1-phosphate + NAD+ ⇌ H+ + NADH + D-Tagatose 6-phosphate  (cytoplasm)
   Genes: 525338.3.peg.582

2. b-galactosidase, EC 3.2.1.23
   H2O + Lactose → D-Galactose + D-glucose  (cytoplasm)
   Genes: 525338.3.peg.511 or (525338.3.peg.524 and 525338.3.peg.525)

3. Galactokinase, EC 2.7.1.6
   ATP + D-Galactose → ADP + D-galactopyranose 1-phosphate + H+  (cytoplasm)
   Genes: 525338.3.peg.523

4. Galactose-1-Phosphate Uridylyltransferase, EC 2.7.7.10, 2.7.7.64
   D-galactopyranose 1-phosphate + H+ + UTP ⇌ Diphosphate + UDP-D-galactose(2-)  (cytoplasm)
   Genes: 525338.3.peg.2268 or 525338.3.peg.521

5. UDPglucose 4-Epimerase, EC 5.1.3.2
   UDPglucose ⇌ UDP-D-galactose(2-)  (cytoplasm)
   Genes: 525338.3.peg.1292 or 525338.3.peg.522

6. UDPglucose-Hexose-1-Phosphate Uridylyltransferase, EC 2.7.7.12
   D-galactopyranose 1-phosphate + UDPglucose ⇌ D-Glucose 1-phosphate + UDP-D-galactose(2-)  (cytoplasm)

7. UTP-Glucose-1-Phosphate Uridylyltransferase, EC 2.7.7.9
   D-Glucose 1-phosphate + H+ + UTP ⇌ Diphosphate + UDPglucose  (cytoplasm)
   Genes: 525338.3.peg.1332